One subsystem of AGORA2 Acinetobacter baumannii OIFC111, a genome-scale metabolic model of Acinetobacter baumannii OIFC111, version 2.01: 15 reactions and 18 genes.

reaction | equation | compartment | EC | gene rule | PMID
formamidase | Formamide + Water -> Formate + Ammonium | cytosol | 3.5.1.49 | - | -
Formate Dehydrogenase | Formate + Nicotinamide adenine dinucleotide -> Carbon dioxide + Nicotinamide adenine dinucleotide - reduced | cytosol | 1.2.1.2 | ACIN5111_RS09470 or ACIN5111_RS09475 | -
glu-L[c]:ferredoxin oxidoreductase (transaminating) | Oxidized ferredoxin + 2 L-glutamate <-> 2-Oxoglutarate + Reduced ferredoxin + L-glutamine | cytosol | 1.4.7.1 | 903935.3.306_5.peg | -
Glyoxylate synthase, reversible | Coenzyme A + proton + L-malate <-> Acetyl-CoA + glyoxylate + Water | cytosol | 2.3.3.9 | 903935.3.1863_45.peg | -
Glyoxylate Oxidase | glyoxylate + Water + Nicotinamide adenine dinucleotide -> 2 proton + Nicotinamide adenine dinucleotide - reduced + oxalate(2-) | cytosol | - | ACIN5111_RS19330 or ACIN5111_RS08115 or ACIN5111_RS16405 or ACIN5111_RS18855 or ACIN5111_RS10230 or ACIN5111_RS15955 | -
Glycolate dehydrogenase (NAD) | glyoxylate + proton + Nicotinamide adenine dinucleotide - reduced -> glycolate + Nicotinamide adenine dinucleotide | cytosol | 1.1.1.26 | ACIN5111_RS05110 and ACIN5111_RS05110 | -
Glycolate Dehydrogenase (NADP) | glyoxylate + proton + Nicotinamide adenine dinucleotide phosphate - reduced -> glycolate + Nicotinamide adenine dinucleotide phosphate | cytosol | 1.1.1.79 | ACIN5111_RS05110 and ACIN5111_RS05110 | -
hydroxypyruvate isomerase | 3-hydroxypyruvate <-> 2-Hydroxy-3-oxopropanoate | cytosol | 5.3.1.22 | ACIN5111_RS07640 | -
tartronate semialdehyde reductase irreversible | 2-Hydroxy-3-oxopropanoate + proton + Nicotinamide adenine dinucleotide - reduced -> D-glycerate + Nicotinamide adenine dinucleotide | cytosol | - | ACIN5111_RS12605 | -
tartronate semialdehyde reductase, NADP | 2-Hydroxy-3-oxopropanoate + proton + Nicotinamide adenine dinucleotide phosphate - reduced <-> D-glycerate + Nicotinamide adenine dinucleotide phosphate | cytosol | 1.1.1.60 | ACIN5111_RS12605 | -
Phosphoglycolate Phosphatase | 2-phosphonatoglycolate(3-) + Water -> glycolate + hydrogenphosphate | cytosol | 3.1.3.18 | ACIN5111_RS22945 or ACIN5111_RS06530 | -
(R,R)-tartrate carboxy-lyase (D-glycerate-forming), irreversible | proton + L-tartrate -> Carbon dioxide + D-glycerate | cytosol | - | ACIN5111_RS06405 and ACIN5111_RS06405 | -
L(+)-tartrate dehydratase | L-tartrate -> Water + Oxaloacetate | cytosol | 4.2.1.32 | ACIN5111_RS16115 or ACIN5111_RS16120 | -
tartrate dehydrogenase | Nicotinamide adenine dinucleotide + L-tartrate <-> proton + Nicotinamide adenine dinucleotide - reduced + Oxaloglycolate | cytosol | 1.1.1.93 | ACIN5111_RS06405 and ACIN5111_RS06405 | -
meso-Tartaric acid:NAD+ oxidoreductase | Nicotinamide adenine dinucleotide + meso-Tartrate <-> proton + Nicotinamide adenine dinucleotide - reduced + Oxaloglycolate | cytosol | 1.1.1.93 | ACIN5111_RS06405 and ACIN5111_RS06405 | -

Genes: ACIN5111_RS09470, ACIN5111_RS09475, 903935.3.306_5.peg, ACIN5111_RS19330, ACIN5111_RS08115, ACIN5111_RS16405, ACIN5111_RS18855, ACIN5111_RS10230, ACIN5111_RS15955, 903935.3.1863_45.peg, ACIN5111_RS05110, ACIN5111_RS07640, ACIN5111_RS22945, ACIN5111_RS06530, ACIN5111_RS06405, ACIN5111_RS16115, ACIN5111_RS16120, ACIN5111_RS12605

Subsystem: Glyoxylate and dicarboxylate metabolism